A KEGG organism pathway
Organism: Methanococcus maripaludis DSM 2067 (Prokaryotes > Archaea > Methanobacteriota > Methanococcus)
Derived from the reference map by orthology, which does not show that the pathway is active here.

## Genes
- arsA (MMJJ_09210): Arsenical pump-driving ATPase [K01551; EC 7.3.2.7, 7.3.-.-]
- MMJJ_13150: preprotein translocase subunit SecD [K03072]
- MMJJ_13140: preprotein translocase subunit SecF [K03074]
- MMJJ_14170: preprotein translocase subunit SecY [K03076]
- MMJJ_17380: signal recognition particle subunit SRP19 [K03105]
- ffh (MMJJ_12850): Signal recognition particle protein [K03106; EC 3.6.5.4]
- ftsY (MMJJ_02950): fused signal recognition particle receptor [K03110]
- MMJJ_14040: protein transport protein SEC61 subunit gamma and related proteins [K07342]
- MMJJ_06500: hypothetical protein [K13280; EC 3.4.21.89]

This pathway is Protein export - Methanococcus maripaludis DSM 2067.
KEGG pathway mmad03060
Class: Genetic Information Processing > Folding, sorting and degradation

The protein export is the active transport of proteins from the cytoplasm to the exterior of the cell, or to the periplasmic compartment in Gram-negative bacteria. The sec dependent pathway is the general protein export system that transports newly synthesized proteins into or across the cell membrane. The translocation channel is formed from a conserved trimeric membrane protein complex, called the Sec61/SecY complex. The twin-arginine translocation (Tat) pathway is another protein transport system that transports folded proteins in bacteria, archaea, and chloroplasts. Many Tat systems comprise three functionally different membrane proteins, TatA, TatB, and TatC, but TatA and TatE seem to have overlapping functions, with TatA having by far the more important role.
